AGORA2 Haemophilus influenzae R2846: Citric acid cycle
Organism: Haemophilus influenzae R2846
16 reactions and 22 genes.
Reactions are grouped by the subsystem they have in other AGORA2 strains.

- Citrate -> Acetate + Oxaloacetate in the cytoplasm. Citrate Lyase (EC 4.1.3.6), encoded by g.545.peg.1381 or g.545.peg.1747. Rhea 10763; KEGG R00362; MetaNetX MNXR96731.
- L-malate + Nicotinamide adenine dinucleotide <-> proton + Nicotinamide adenine dinucleotide - reduced + Oxaloacetate in the cytoplasm. Malate Dehydrogenase (EC 1.1.1.299, 1.1.1.37), encoded by 262727.7.1150_38.peg. Rhea 21435; KEGG R00342; MetaNetX MNXR101439.
- ITP(3-) + Oxaloacetate -> Carbon dioxide + IDP(3-) + Phosphoenolpyruvate in the cytoplasm. ITP oxaloacetate carboxy lyase adding ITP phosphoenolpyruvate forming, irreversible, encoded by g.545.peg.312.
- ATP + Oxaloacetate -> ADP + Carbon dioxide + Phosphoenolpyruvate in the cytoplasm. phosphoenolpyruvate carboxykinase (EC 4.1.1.49), no gene assigned.
- Flavin adenine dinucleotide reduced + Ubiquinone-8 <-> Flavin adenine dinucleotide oxidized + Ubiquinol-8 in the cytoplasm. succinate dehyrdogenase (EC 1.3.99.1), encoded by g.545.peg.559 and g.545.peg.711. MetaNetX MNXR84240.
- 3-Carboxy-1-hydroxypropyl-ThPP + lipoamide <-> S-Succinyldihydrolipoamide + Thiamine diphosphate in the cytoplasm. 3-Carboxy-1-hydroxypropyl-ThPP:lipoamide (EC 1.2.4.2), encoded by 262727.7.715_11.peg or 262727.7.716_12.peg. MetaNetX MNXR79613.
- 2-Oxoglutarate + proton + Thiamine diphosphate -> 3-Carboxy-1-hydroxypropyl-ThPP + Carbon dioxide in the cytoplasm. 2-oxoglutarate dehydrogenase (EC 1.2.4.2), encoded by 262727.7.715_11.peg or 262727.7.716_12.peg. MetaNetX MNXR70375.
- Fumarate + Menaquinol 8 -> Menaquinone 8 + Succinate in the cytoplasm. fumarate reductase (EC 1.3.99.1), encoded by 262727.7.1527_22.peg or 262727.7.1528_23.peg or 262727.7.1529_24.peg or 262727.7.1530_26.peg. MetaNetX MNXR26704.
- Menaquinone 8 + Succinate -> Fumarate + Menaquinol 8 in the cytoplasm. succinate dehydrogenase (irreversible) (menaquinone8), encoded by 262727.1.peg.311 and 262727.1.peg.312 and 262727.1.peg.313 and 262727.1.peg.314.
- 2-Demethylmenaquinol 8 + Fumarate -> 2-Demethylmenaquinone 8 + Succinate in the cytoplasm. fumarate reductase (EC 1.3.99.1), encoded by 262727.7.1527_22.peg or 262727.7.1528_23.peg or 262727.7.1529_24.peg or 262727.7.1530_26.peg. MetaNetX MNXR69006.
- Flavin adenine dinucleotide oxidized + Succinate <-> Flavin adenine dinucleotide reduced + Fumarate in the cytoplasm. succinate dehydrogenase (EC 1.3.5.2), encoded by (g.545.peg.711 and g.545.peg.559 and unknown gene) or g.545.peg.518 or g.545.peg.416. MetaNetX MNXR82874.
- Fumarate + Ubiquinol-8 -> Ubiquinone-8 + Succinate in the cytoplasm. fumarate reductase (EC 1.3.99.1), no gene assigned.
- Ubiquinone-8 + Succinate -> Fumarate + Ubiquinol-8 in the cytoplasm. succinate dehydrogenase (irreversible) (EC 1.3.5.2), no gene assigned. MetaNetX MNXR69008.
- Fumarate + Water <-> L-malate in the cytoplasm. Fumarase (EC 4.2.1.2), encoded by 262727.7.874_36.peg. Rhea 12463; KEGG R01082; MetaNetX MNXR99705.
- ATP + Coenzyme A + Succinate <-> ADP + hydrogenphosphate + Succinyl-CoA in the cytoplasm. succinyl-CoA synthetase (ADP-forming) (EC 6.2.1.5), encoded by 262727.7.1163_20.peg or 262727.7.1164_20.peg or 262727.7.1165_21.peg. MetaNetX MNXR4958.
- dihydrolipoamide + Succinyl-CoA -> S-Succinyldihydrolipoamide + Coenzyme A in the cytoplasm. succinyl-CoA:enzyme N6-(dihydrolipoyl)lysine S-succinyltransferase, irreversible, encoded by 262727.7.715_11.peg or 262727.7.716_12.peg.